pyruvate fermentation to acetone in an organism or community that the file does not name
Subsystem of GCA_010120595.1 (dienerlab/2026_strain_course), a genome-scale metabolic model of an organism or community that the file does not name. It holds 20 reactions.

- CoA + 3-Oxoadipyl-CoA => Acetyl-CoA + Succinyl-CoA in the cytosol. Succinyl-CoA:acetyl-CoA C-acyltransferase (EC 2.3.1.16, 2.3.1.9), no gene assigned.
- 2 Acetyl-CoA <=> CoA + Acetoacetyl-CoA in the cytosol. Acetyl-CoA:acetyl-CoA C-acetyltransferase (EC 2.3.1.16, 2.3.1.9), no gene assigned.
- Acetyl-CoA + Propionyl-CoA <=> CoA + 2-Methylacetoacetyl-CoA in the cytosol. acetyl-CoA:propanoyl-CoA 2-C-acetyltransferase (EC 2.3.1.16, 2.3.1.9), no gene assigned.
- Acetyl-CoA + Butyryl-CoA <=> CoA + 3-Oxohexanoyl-CoA in the cytosol. butanoyl-CoA:acetyl-CoA C-butanoyltransferase (EC 2.3.1.16, 2.3.1.9), no gene assigned.
- Acetyl-CoA + Octanoyl-CoA <=> CoA + 3-Oxodecanoyl-CoA in the cytosol. Octanoyl-CoA:acetyl-CoA C-acyltransferase (EC 2.3.1.16, 2.3.1.9), no gene assigned.
- Acetyl-CoA + Myristoyl-CoA <=> CoA + 3-Oxopalmitoyl-CoA in the cytosol. myristoyl-CoA:acetylCoA C-myristoyltransferase (EC 2.3.1.16, 2.3.1.9), no gene assigned.
- Acetyl-CoA + Decanoyl-CoA <=> CoA + 3-Oxododecanoyl-CoA in the cytosol. Decanoyl-CoA:acetyl-CoA C-acyltransferase (EC 2.3.1.16, 2.3.1.9), no gene assigned.
- Acetyl-CoA + Hexanoyl-CoA <=> CoA + 3-Oxooctanoyl-CoA in the cytosol. Hexanoyl-CoA:acetyl-CoA C-acyltransferase (EC 2.3.1.16, 2.3.1.9), no gene assigned.
- CoA + Benzoyl acetyl-CoA <=> H+ + Acetyl-CoA + Benzoyl-CoA in the cytosol. rxn03796 (EC 2.3.1.16, 2.3.1.9), no gene assigned.
- Acetyl-CoA + Acyl-CoA <=> CoA + 3-Oxoacyl-CoA in the cytosol. Acyl-CoA:acetyl-CoA C-acyltransferase (EC 2.3.1.16, 2.3.1.9), no gene assigned.
- Acetyl-CoA + Lauroyl-CoA <=> CoA + 3-Oxotetradecanoyl-CoA in the cytosol. Lauroyl-CoA:acetyl-CoA C-acyltransferase (EC 2.3.1.16, 2.3.1.9), no gene assigned.
- Acetyl-CoA + OPC6-CoA <=> CoA + 3-Oxo-OPC8-CoA in the cytosol. rxn07681 (EC 2.3.1.16, 2.3.1.9), no gene assigned.
- Acetyl-CoA + OPC4-CoA <=> CoA + 3-Oxo-OPC6-CoA in the cytosol. rxn07685 (EC 2.3.1.16, 2.3.1.9), no gene assigned.
- Acetyl-CoA + (+)-7-Isojasmonic acid CoA <=> CoA + 3-Oxo-OPC4-CoA in the cytosol. rxn07689 (EC 2.3.1.16, 2.3.1.9), no gene assigned.
- Acetyl-CoA + (4Z,7Z,10Z,13Z,16Z,19Z)-Docosahexaenoyl-CoA <=> CoA + (6Z,9Z,12Z,15Z,18Z,21Z)-3-Oxotetracosahexa-6,9,12,15,18,21-enoyl-CoA in the cytosol. rxn07727 (EC 2.3.1.16, 2.3.1.9), no gene assigned.
- Acetyl-CoA + (4Z,7Z,10Z,13Z,16Z)-Docosapentaenoyl-CoA <=> CoA + (6Z,9Z,12Z,15Z,18Z)-3-Oxotetracosapenta-6,9,12,15,18-enoyl-CoA in the cytosol. rxn07743 (EC 2.3.1.16, 2.3.1.9), no gene assigned.
- CoA + 7-Methyl-3-oxo-6-octenoyl-CoA <=> Acetyl-CoA + 5-Methylhex-4-enoyl-CoA in the cytosol. 7-methyl-3-oxo-6-octenoyl-CoA:acetyl-CoA C-acyltransferase (EC 2.3.1.16, 2.3.1.9), no gene assigned.
- CoA + 5-Methyl-3-oxo-4-hexenoyl-CoA <=> H+ + Acetyl-CoA + Dimethylacryloyl-CoA in the cytosol. 3-methylcrotonyl-CoA:acetyl-CoA C-acyltransferase (EC 2.3.1.16, 2.3.1.9), no gene assigned.
- CoA + 3alpha,7alpha-Dihydroxy-5beta-24-oxocholestanoyl-CoA => Propionyl-CoA + Chenodeoxyglycocholoyl-CoA in the cytosol. acetyl-CoA C-acyltransferase, putative / 3-ketoacyl-CoA thiolase, putative (EC 2.3.1.16, 2.3.1.9), no gene assigned.
- CoA + 3-Oxostearoyl-CoA => H+ + Acetyl-CoA + Palmitoyl-CoA in the cytosol. 3-ketoacyl-CoA thiolase (EC 2.3.1.16, 2.3.1.9), no gene assigned.